# Biosynthesis of secondary metabolites - Cellulomonas wangleii (part 1 of 2)
KEGG pathway cwan01110
Organism: Cellulomonas wangleii (Prokaryotes > Bacteria > Actinomycetota > Cellulomonas)
Projected from a reference pathway through KEGG orthologs, so not all of it need apply to this organism.
Class: Pathway map

[Valine/isoleucine biosynthesis, pyruvate => valine / 2-oxobutanoate => isoleucine (module M00019, complete in this genome)]
1) Pyruvate <=> (S)-2-Acetolactate. (S)-2-Acetolactate + CO2 <=> 2 Pyruvate (R00226, EC 2.2.1.6). Catalysed by acetolactate synthase I/II/III large subunit: KG103_06005; acetolactate synthase I/III small subunit: ilvN (KG103_06010).
2) (S)-2-Acetolactate <=> 3-Hydroxy-3-methyl-2-oxobutanoic acid (R05071, EC 1.1.1.86). Catalysed by ketol-acid reductoisomerase: ilvC (KG103_06015).
3) 3-Hydroxy-3-methyl-2-oxobutanoic acid <=> (R)-2,3-Dihydroxy-3-methylbutanoate. (R)-2,3-Dihydroxy-3-methylbutanoate + NADP+ <=> 3-Hydroxy-3-methyl-2-oxobutanoic acid + NADPH + H+ (R04440, EC 1.1.1.86). Catalysed by ketol-acid reductoisomerase: ilvC.
* Alternative to steps 2-3: (S)-2-Acetolactate => (R)-2,3-Dihydroxy-3-methylbutanoate. (R)-2,3-Dihydroxy-3-methylbutanoate + NADP+ <=> (S)-2-Acetolactate + NADPH + H+ (R04439, EC 1.1.1.86). Catalysed by ketol-acid reductoisomerase: ilvC.
4) (R)-2,3-Dihydroxy-3-methylbutanoate <=> 3-Methyl-2-oxobutanoic acid. (R)-2,3-Dihydroxy-3-methylbutanoate <=> 3-Methyl-2-oxobutanoic acid + H2O (R04441, EC 4.2.1.9). Catalysed by dihydroxy-acid dehydratase: ilvD (KG103_05925), ilvD (KG103_05940).
5) 3-Methyl-2-oxobutanoic acid <=> L-Valine. L-Valine + 2-Oxoglutarate <=> 3-Methyl-2-oxobutanoic acid + L-Glutamate (R01214, EC 2.6.1.42). Catalysed by branched-chain amino acid aminotransferase: KG103_06030, KG103_09055.
6) New starting compound: 2-Oxobutanoate <=> (S)-2-Aceto-2-hydroxybutanoate. Pyruvate + 2-Oxobutanoate <=> (S)-2-Aceto-2-hydroxybutanoate + CO2 (R08648, EC 2.2.1.6). Catalysed by acetolactate synthase I/II/III large subunit: KG103_06005; acetolactate synthase I/III small subunit: ilvN.
7) (S)-2-Aceto-2-hydroxybutanoate <=> (R)-3-Hydroxy-3-methyl-2-oxopentanoate (R05069, EC 1.1.1.86). Catalysed by ketol-acid reductoisomerase: ilvC.
8) (R)-3-Hydroxy-3-methyl-2-oxopentanoate <=> (R)-2,3-Dihydroxy-3-methylpentanoate. (R)-2,3-Dihydroxy-3-methylpentanoate + NADP+ <=> (R)-3-Hydroxy-3-methyl-2-oxopentanoate + NADPH + H+ (R05068, EC 1.1.1.86). Catalysed by ketol-acid reductoisomerase: ilvC.
9) (R)-2,3-Dihydroxy-3-methylpentanoate <=> (S)-3-Methyl-2-oxopentanoic acid. (R)-2,3-Dihydroxy-3-methylpentanoate <=> (S)-3-Methyl-2-oxopentanoic acid + H2O (R05070, EC 4.2.1.9). Catalysed by dihydroxy-acid dehydratase: ilvD.
10) (S)-3-Methyl-2-oxopentanoic acid <=> L-Isoleucine. L-Isoleucine + 2-Oxoglutarate <=> (S)-3-Methyl-2-oxopentanoic acid + L-Glutamate (R02199, EC 2.6.1.42). Catalysed by branched-chain amino acid aminotransferase: KG103_06030, KG103_09055.

[C5 isoprenoid biosynthesis, non-mevalonate pathway (module M00096, complete in this genome)]
1) D-Glyceraldehyde 3-phosphate + Pyruvate <=> 1-Deoxy-D-xylulose 5-phosphate. Pyruvate + D-Glyceraldehyde 3-phosphate <=> 1-Deoxy-D-xylulose 5-phosphate + CO2 (R05636, EC 2.2.1.7). Catalysed by 1-deoxy-D-xylulose-5-phosphate synthase: dxs (KG103_08675).
2) 1-Deoxy-D-xylulose 5-phosphate <=> 2-C-Methyl-D-erythritol 4-phosphate. 2-C-Methyl-D-erythritol 4-phosphate + NADP+ <=> 1-Deoxy-D-xylulose 5-phosphate + NADPH + H+ (R05688, EC 1.1.1.267). Catalysed by 1-deoxy-D-xylulose-5-phosphate reductoisomerase: dxr (KG103_07525).
3) 2-C-Methyl-D-erythritol 4-phosphate <=> 4-(Cytidine 5'-diphospho)-2-C-methyl-D-erythritol. 2-C-Methyl-D-erythritol 4-phosphate + CTP <=> 4-(Cytidine 5'-diphospho)-2-C-methyl-D-erythritol + Diphosphate (R05633, EC 2.7.7.60). Catalysed by 2-C-methyl-D-erythritol 4-phosphate cytidylyltransferase: ispD (KG103_03415).
4) 4-(Cytidine 5'-diphospho)-2-C-methyl-D-erythritol <=> 2-Phospho-4-(cytidine 5'-diphospho)-2-C-methyl-D-erythritol. 4-(Cytidine 5'-diphospho)-2-C-methyl-D-erythritol + ATP <=> 2-Phospho-4-(cytidine 5'-diphospho)-2-C-methyl-D-erythritol + ADP (R05634, EC 2.7.1.148). Catalysed by 4-diphosphocytidyl-2-C-methyl-D-erythritol kinase: KG103_04480.
5) 2-Phospho-4-(cytidine 5'-diphospho)-2-C-methyl-D-erythritol <=> 2-C-Methyl-D-erythritol 2,4-cyclodiphosphate. 2-Phospho-4-(cytidine 5'-diphospho)-2-C-methyl-D-erythritol <=> 2-C-Methyl-D-erythritol 2,4-cyclodiphosphate + CMP (R05637, EC 4.6.1.12). Catalysed by 2-C-methyl-D-erythritol 2,4-cyclodiphosphate synthase: KG103_03420.
6) 2-C-Methyl-D-erythritol 2,4-cyclodiphosphate <=> 1-Hydroxy-2-methyl-2-butenyl 4-diphosphate. 2-C-Methyl-D-erythritol 2,4-cyclodiphosphate + 2 Reduced ferredoxin <=> 1-Hydroxy-2-methyl-2-butenyl 4-diphosphate + H2O + 2 Oxidized ferredoxin (R08689, EC 1.17.7.1). Catalysed by (E)-4-hydroxy-3-methylbut-2-enyl-diphosphate synthase: ispG (KG103_07575). Alternatively: 1-Hydroxy-2-methyl-2-butenyl 4-diphosphate + H2O + Oxidized flavodoxin <=> 2-C-Methyl-D-erythritol 2,4-cyclodiphosphate + Reduced flavodoxin (R10859, EC 1.17.7.3). Catalysed by (E)-4-hydroxy-3-methylbut-2-enyl-diphosphate synthase: ispG.
7) 1-Hydroxy-2-methyl-2-butenyl 4-diphosphate <=> Isopentenyl diphosphate. 1-Hydroxy-2-methyl-2-butenyl 4-diphosphate + 2 Reduced ferredoxin + 2 H+ <=> Isopentenyl diphosphate + 2 Oxidized ferredoxin + H2O (R05884, EC 1.17.7.4). Catalysed by 4-hydroxy-3-methylbut-2-en-1-yl diphosphate reductase: KG103_05090.
8) Isopentenyl diphosphate <=> Dimethylallyl diphosphate (R01123, EC 5.3.3.2). Catalysed by isopentenyl-diphosphate Delta-isomerase: idi (KG103_15540).

[Glyoxylate cycle (module M00012, complete in this genome)]
1) Acetyl-CoA + Oxaloacetate <=> Citrate. Citrate + CoA <=> Acetyl-CoA + H2O + Oxaloacetate (R00351, EC 2.3.3.1). Catalysed by citrate synthase: KG103_05190.
2) Citrate <=> cis-Aconitate. Citrate <=> cis-Aconitate + H2O (R01325, EC 4.2.1.3). Catalysed by aconitate hydratase A / 2-methylisocitrate dehydratase: acnA (KG103_08625).
3) cis-Aconitate <=> Isocitrate. Isocitrate <=> cis-Aconitate + H2O (R01900, EC 4.2.1.3). Catalysed by aconitate hydratase A / 2-methylisocitrate dehydratase: acnA.
4) Isocitrate <=> Glyoxylate. Isocitrate <=> Succinate + Glyoxylate (R00479, EC 4.1.3.1). Catalysed by isocitrate/methylisocitrate lyase: aceA (KG103_00210).
5) Acetyl-CoA + Glyoxylate <=> (S)-Malate. (S)-Malate + CoA <=> Acetyl-CoA + H2O + Glyoxylate (R00472, EC 2.3.3.9). Catalysed by malate synthase: aceB (KG103_00205).
6) (S)-Malate <=> Oxaloacetate. (S)-Malate + NAD+ <=> Oxaloacetate + NADH + H+ (R00342, EC 1.1.1.37). Catalysed by malate dehydrogenase: KG103_12715.

[Threonine biosynthesis, aspartate => homoserine => threonine (module M00018, complete in this genome)]
1) L-Aspartate <=> 4-Phospho-L-aspartate. ATP + L-Aspartate <=> ADP + 4-Phospho-L-aspartate (R00480, EC 2.7.2.4). Catalysed by aspartate kinase: KG103_16100.
2) 4-Phospho-L-aspartate <=> L-Aspartate 4-semialdehyde. L-Aspartate 4-semialdehyde + Orthophosphate + NADP+ <=> 4-Phospho-L-aspartate + NADPH + H+ (R02291, EC 1.2.1.11). Catalysed by aspartate-semialdehyde dehydrogenase: KG103_16095.
3) L-Aspartate 4-semialdehyde <=> L-Homoserine. L-Homoserine + NAD+ <=> L-Aspartate 4-semialdehyde + NADH + H+ (R01773, EC 1.1.1.3). Catalysed by homoserine dehydrogenase: KG103_05515. Alternatively: L-Homoserine + NADP+ <=> L-Aspartate 4-semialdehyde + NADPH + H+ (R01775, EC 1.1.1.3). Catalysed by homoserine dehydrogenase: KG103_05515.
4) L-Homoserine <=> O-Phospho-L-homoserine. ATP + L-Homoserine <=> ADP + O-Phospho-L-homoserine (R01771, EC 2.7.1.39). Catalysed by homoserine kinase: KG103_05525.
5) O-Phospho-L-homoserine <=> L-Threonine. O-Phospho-L-homoserine + H2O <=> L-Threonine + Orthophosphate (R01466, EC 4.2.3.1). Catalysed by threonine synthase: KG103_05520.

[Ornithine-ammonia cycle (module M00978, complete in this genome)]
1) Ammonia <=> L-Glutamine. ATP + L-Glutamate + Ammonia <=> ADP + Orthophosphate + L-Glutamine (R00253, EC 6.3.1.2). Catalysed by glutamine synthetase: glnA (KG103_10830), KG103_10855.
2) L-Glutamine <=> Carbamoyl phosphate. 2 ATP + L-Glutamine + HCO3- + H2O <=> 2 ADP + Orthophosphate + L-Glutamate + Carbamoyl phosphate (R00575, EC 6.3.5.5). Catalysed by carbamoyl-phosphate synthase large subunit: carB (KG103_09380); carbamoyl-phosphate synthase small subunit: carA (KG103_09375).
3) Carbamoyl phosphate <=> L-Citrulline. Carbamoyl phosphate + L-Ornithine <=> Orthophosphate + L-Citrulline (R01398, EC 2.1.3.3). Catalysed by ornithine carbamoyltransferase: argF (KG103_08270).
4) L-Citrulline <=> N-(L-Arginino)succinate. ATP + L-Citrulline + L-Aspartate <=> AMP + Diphosphate + N-(L-Arginino)succinate (R01954, EC 6.3.4.5). Catalysed by argininosuccinate synthase: KG103_08280.
5) N-(L-Arginino)succinate <=> L-Arginine. N-(L-Arginino)succinate <=> Fumarate + L-Arginine (R01086, EC 4.3.2.1). Catalysed by argininosuccinate lyase: argH (KG103_08285).
6) L-Arginine <=> CO2 + Ammonia. L-Arginine + 2 H2O <=> L-Ornithine + CO2 + 2 Ammonia (R13308, EC 3.5.3.27). Catalysed by arginine dihydrolase: KG103_04115.

[Leucine biosynthesis, 2-oxoisovalerate => 2-oxoisocaproate (module M00432, complete in this genome)]
1) 3-Methyl-2-oxobutanoic acid + Acetyl-CoA <=> alpha-Isopropylmalate. alpha-Isopropylmalate + CoA <=> Acetyl-CoA + 3-Methyl-2-oxobutanoic acid + H2O (R01213, EC 2.3.3.13). Catalysed by 2-isopropylmalate synthase: cimA (KG103_06040), leuA (KG103_11180).
2) alpha-Isopropylmalate <=> (2R,3S)-3-Isopropylmalate. alpha-Isopropylmalate <=> 2-Isopropylmaleate + H2O (R03968, EC 4.2.1.33). Catalysed by 3-isopropylmalate/(R)-2-methylmalate dehydratase large subunit: leuC (KG103_11715); 3-isopropylmalate/(R)-2-methylmalate dehydratase small subunit: leuD (KG103_11710). Then: (2R,3S)-3-Isopropylmalate <=> 2-Isopropylmaleate + H2O (R04001, EC 4.2.1.33). Catalysed by 3-isopropylmalate/(R)-2-methylmalate dehydratase large subunit: leuC; 3-isopropylmalate/(R)-2-methylmalate dehydratase small subunit: leuD.
3) (2R,3S)-3-Isopropylmalate => 4-Methyl-2-oxopentanoate. (2R,3S)-3-Isopropylmalate + NAD+ <=> (2S)-2-Isopropyl-3-oxosuccinate + NADH + H+ (R04426, EC 1.1.1.85). Catalysed by 3-isopropylmalate dehydrogenase: KG103_06025. Then: 4-Methyl-2-oxopentanoate + CO2 <=> (2S)-2-Isopropyl-3-oxosuccinate (R01652). Non-enzymatic.

[dTDP-L-Rha biosynthesis, Glc-1P => dTDP-L-Rha (module M00793, complete in this genome)]
1) D-Glucose 1-phosphate <=> dTDP-glucose. dTTP + D-Glucose 1-phosphate <=> Diphosphate + dTDP-glucose (R02328, EC 2.7.7.24). Catalysed by glucose-1-phosphate thymidylyltransferase: rfbA (KG103_11895).
2) dTDP-glucose <=> dTDP-4-oxo-6-deoxy-D-glucose. dTDP-glucose <=> dTDP-4-oxo-6-deoxy-D-glucose + H2O (R06513, EC 4.2.1.46). Catalysed by dTDP-glucose 4,6-dehydratase: rfbB (KG103_12000).
3) dTDP-4-oxo-6-deoxy-D-glucose <=> dTDP-4-dehydro-beta-L-rhamnose (R06514, EC 5.1.3.13). Catalysed by dTDP-4-dehydrorhamnose 3,5-epimerase: rfbC (KG103_11950), KG103_18300.
4) dTDP-4-dehydro-beta-L-rhamnose <=> dTDP-L-rhamnose. dTDP-L-rhamnose + NADP+ <=> dTDP-4-dehydro-beta-L-rhamnose + NADPH + H+ (R02777, EC 1.1.1.133). Catalysed by dTDP-4-dehydrorhamnose reductase: rfbD (KG103_11935).

[C10-C20 isoprenoid biosynthesis, bacteria (module M00364, complete in this genome)]
1) Dimethylallyl diphosphate + Isopentenyl diphosphate <=> Geranyl diphosphate. Dimethylallyl diphosphate + Isopentenyl diphosphate <=> Diphosphate + Geranyl diphosphate (R01658, EC 2.5.1.1). Catalysed by geranylgeranyl diphosphate synthase, type I: KG103_10575.
2) Geranyl diphosphate + Isopentenyl diphosphate <=> trans,trans-Farnesyl diphosphate. Geranyl diphosphate + Isopentenyl diphosphate <=> Diphosphate + trans,trans-Farnesyl diphosphate (R02003, EC 2.5.1.10). Catalysed by geranylgeranyl diphosphate synthase, type I: KG103_10575.
3) trans,trans-Farnesyl diphosphate + Isopentenyl diphosphate <=> Geranylgeranyl diphosphate. trans,trans-Farnesyl diphosphate + Isopentenyl diphosphate <=> Diphosphate + Geranylgeranyl diphosphate (R02061, EC 2.5.1.29). Catalysed by geranylgeranyl diphosphate synthase, type I: KG103_10575.

[Cysteine biosynthesis, serine => cysteine (module M00021, complete in this genome)]
1) L-Serine <=> O-Acetyl-L-serine. L-Serine + Acetyl-CoA <=> O-Acetyl-L-serine + CoA (R00586, EC 2.3.1.30). Catalysed by serine O-acetyltransferase: cysE (KG103_07045).
2) O-Acetyl-L-serine + Hydrogen sulfide <=> L-Cysteine. O-Acetyl-L-serine + Hydrogen sulfide <=> L-Cysteine + Acetate (R00897, EC 2.5.1.47). Catalysed by cysteine synthase: cysK (KG103_07050).

[Histidine biosynthesis, PRPP => histidine (module M00026, partly present)]
1) 5-Phospho-alpha-D-ribose 1-diphosphate <=> 1-(5-Phospho-D-ribosyl)-ATP. 1-(5-Phospho-D-ribosyl)-ATP + Diphosphate <=> ATP + 5-Phospho-alpha-D-ribose 1-diphosphate (R01071, EC 2.4.2.17). Catalysed by ATP phosphoribosyltransferase: KG103_09465.
2) 1-(5-Phospho-D-ribosyl)-ATP <=> Phosphoribosyl-AMP. 1-(5-Phospho-D-ribosyl)-ATP + H2O <=> Phosphoribosyl-AMP + Diphosphate (R04035, EC 3.6.1.31). Catalysed by phosphoribosyl-ATP pyrophosphohydrolase: KG103_09460.
3) Phosphoribosyl-AMP <=> 5-(5-Phospho-D-ribosylaminoformimino)-1-(5-phosphoribosyl)-imidazole-4-carboxamide. Reaction R04037. No gene is listed for this step.
4) 5-(5-Phospho-D-ribosylaminoformimino)-1-(5-phosphoribosyl)-imidazole-4-carboxamide <=> N-(5'-Phospho-D-1'-ribulosylformimino)-5-amino-1-(5''-phospho-D-ribosyl)-4-imidazolecarboxamide (R04640, EC 5.3.1.16). Catalysed by phosphoribosyl isomerase A: priA (KG103_08125).
5) N-(5'-Phospho-D-1'-ribulosylformimino)-5-amino-1-(5''-phospho-D-ribosyl)-4-imidazolecarboxamide <=> D-erythro-1-(Imidazol-4-yl)glycerol 3-phosphate. N-(5'-Phospho-D-1'-ribulosylformimino)-5-amino-1-(5''-phospho-D-ribosyl)-4-imidazolecarboxamide + L-Glutamine <=> D-erythro-1-(Imidazol-4-yl)glycerol 3-phosphate + 1-(5'-Phosphoribosyl)-5-amino-4-imidazolecarboxamide + L-Glutamate (R04558, EC 4.3.2.10). Catalysed by imidazole glycerol-phosphate synthase subunit HisF: hisF (KG103_10175); imidazole glycerol-phosphate synthase subunit HisH: hisH (KG103_08120).
6) D-erythro-1-(Imidazol-4-yl)glycerol 3-phosphate <=> 3-(Imidazol-4-yl)-2-oxopropyl phosphate. D-erythro-1-(Imidazol-4-yl)glycerol 3-phosphate <=> 3-(Imidazol-4-yl)-2-oxopropyl phosphate + H2O (R03457, EC 4.2.1.19). Catalysed by imidazoleglycerol-phosphate dehydratase: hisB (KG103_08110).
7) 3-(Imidazol-4-yl)-2-oxopropyl phosphate <=> L-Histidinol phosphate. L-Histidinol phosphate + 2-Oxoglutarate <=> 3-(Imidazol-4-yl)-2-oxopropyl phosphate + L-Glutamate (R03243, EC 2.6.1.9). Catalysed by histidinol-phosphate aminotransferase: KG103_08105, hisC (KG103_17570).
8) L-Histidinol phosphate <=> L-Histidinol. L-Histidinol phosphate + H2O <=> L-Histidinol + Orthophosphate (R03013, EC 3.1.3.15). Catalysed by histidinol-phosphatase: hisN (KG103_06220).
9) L-Histidinol <=> L-Histidinal. L-Histidinol + NAD+ <=> L-Histidinal + NADH + H+ (R03012, EC 1.1.1.23). Catalysed by histidinol dehydrogenase: hisD (KG103_08095).
10) L-Histidinal <=> L-Histidine. L-Histidinal + H2O + NAD+ <=> L-Histidine + NADH + H+ (R01163, EC 1.1.1.23). Catalysed by histidinol dehydrogenase: hisD.

[Riboflavin biosynthesis, plants and bacteria, GTP => riboflavin/FMN/FAD (module M00125, partly present)]
1) GTP <=> 2,5-Diamino-6-(5-phospho-D-ribosylamino)pyrimidin-4(3H)-one. GTP + 4 H2O <=> Formate + 2,5-Diamino-6-(5-phospho-D-ribosylamino)pyrimidin-4(3H)-one + 2 Orthophosphate (R00425, EC 3.5.4.25). Catalysed by 3,4-dihydroxy 2-butanone 4-phosphate synthase / GTP cyclohydrolase II: ribB (KG103_09450).
2) 2,5-Diamino-6-(5-phospho-D-ribosylamino)pyrimidin-4(3H)-one <=> 5-Amino-6-(5'-phosphoribosylamino)uracil. 2,5-Diamino-6-(5-phospho-D-ribosylamino)pyrimidin-4(3H)-one + H2O <=> 5-Amino-6-(5'-phosphoribosylamino)uracil + Ammonia (R03459, EC 3.5.4.26). Catalysed by diaminohydroxyphosphoribosylaminopyrimidine deaminase / 5-amino-6-(5-phosphoribosylamino)uracil reductase: ribD (KG103_09440).
3) 5-Amino-6-(5'-phosphoribosylamino)uracil <=> 5-Amino-6-(5'-phospho-D-ribitylamino)uracil. 5-Amino-6-(5'-phospho-D-ribitylamino)uracil + NADP+ <=> 5-Amino-6-(5'-phosphoribosylamino)uracil + NADPH + H+ (R03458, EC 1.1.1.193). Catalysed by diaminohydroxyphosphoribosylaminopyrimidine deaminase / 5-amino-6-(5-phosphoribosylamino)uracil reductase: ribD.
4) 5-Amino-6-(5'-phospho-D-ribitylamino)uracil <=> 5-Amino-6-(1-D-ribitylamino)uracil. Reaction R07280. No gene is listed for this step.
5) New starting compound: D-Ribulose 5-phosphate <=> L-3,4-Dihydroxybutan-2-one 4-phosphate. D-Ribulose 5-phosphate <=> L-3,4-Dihydroxybutan-2-one 4-phosphate + Formate (R07281, EC 4.1.99.12). Catalysed by 3,4-dihydroxy 2-butanone 4-phosphate synthase / GTP cyclohydrolase II: ribB.
6) 5-Amino-6-(1-D-ribitylamino)uracil + L-3,4-Dihydroxybutan-2-one 4-phosphate <=> 6,7-Dimethyl-8-(D-ribityl)lumazine. 5-Amino-6-(1-D-ribitylamino)uracil + L-3,4-Dihydroxybutan-2-one 4-phosphate <=> 6,7-Dimethyl-8-(D-ribityl)lumazine + 2 H2O + Orthophosphate (R04457, EC 2.5.1.78). Catalysed by 6,7-dimethyl-8-ribityllumazine synthase: KG103_09455.
7) 6,7-Dimethyl-8-(D-ribityl)lumazine <=> Riboflavin. 2 6,7-Dimethyl-8-(D-ribityl)lumazine <=> Riboflavin + 5-Amino-6-(1-D-ribitylamino)uracil (R00066, EC 2.5.1.9). Catalysed by riboflavin synthase: KG103_09445.
8) Riboflavin <=> FMN. ATP + Riboflavin <=> ADP + FMN (R00549, EC 2.7.1.26). Catalysed by riboflavin kinase / FMN adenylyltransferase: KG103_07635.
9) FMN <=> FAD. ATP + FMN <=> Diphosphate + FAD (R00161, EC 2.7.7.2). Catalysed by riboflavin kinase / FMN adenylyltransferase: KG103_07635.

[Heme biosynthesis, plants and bacteria, glutamate => heme (module M00121, partly present)]
1) L-Glutamate <=> L-Glutamyl-tRNA(Glu). tRNA(Glu) + L-Glutamate + ATP <=> L-Glutamyl-tRNA(Glu) + Diphosphate + AMP (R05578, EC 6.1.1.17). Catalysed by glutamyl-tRNA synthetase: KG103_06205.
2) L-Glutamyl-tRNA(Glu) <=> (S)-4-Amino-5-oxopentanoate. Reaction R04109. No gene is listed for this step.
3) (S)-4-Amino-5-oxopentanoate <=> 5-Aminolevulinate. 5-Aminolevulinate <=> (S)-4-Amino-5-oxopentanoate (R02272, EC 5.4.3.8). Catalysed by glutamate-1-semialdehyde 2,1-aminomutase: hemL (KG103_17690).
4) 5-Aminolevulinate <=> Porphobilinogen. 2 5-Aminolevulinate <=> Porphobilinogen + 2 H2O (R00036, EC 4.2.1.24). Catalysed by porphobilinogen synthase: hemB (KG103_17685).
5) Porphobilinogen <=> Hydroxymethylbilane. 4 Porphobilinogen + H2O <=> Hydroxymethylbilane + 4 Ammonia (R00084, EC 2.5.1.61). Catalysed by hydroxymethylbilane synthase: hemC (KG103_17675).
6) Hydroxymethylbilane <=> Uroporphyrinogen III. Hydroxymethylbilane <=> Uroporphyrinogen III + H2O (R03165, EC 4.2.1.75). Catalysed by uroporphyrinogen-III synthase: KG103_08975.
7) Uroporphyrinogen III <=> Coproporphyrinogen III. Uroporphyrinogen III <=> Coproporphyrinogen III + 4 CO2 (R03197, EC 4.1.1.37). Catalysed by uroporphyrinogen decarboxylase: hemE (KG103_17665).
8) Coproporphyrinogen III <=> Protoporphyrinogen IX. Reaction R03220 or R06895. No gene is listed for this step.
9) Protoporphyrinogen IX <=> Protoporphyrin. Protoporphyrinogen IX + 3 Quinone <=> Protoporphyrin + 3 Hydroquinone (R09489, EC 1.3.5.3). Catalysed by menaquinone-dependent protoporphyrinogen oxidase: KG103_10810, KG103_12140.
10) Protoporphyrin <=> Heme. Protoporphyrin + Fe2+ <=> Heme + 2 H+ (R00310, EC 4.98.1.1). Catalysed by protoporphyrin/coproporphyrin ferrochelatase: KG103_12130.

[Lysine biosynthesis, DAP aminotransferase pathway, aspartate => lysine (module M00527, partly present)]
1) L-Aspartate <=> 4-Phospho-L-aspartate. Reaction R00480 (KG103_16100), as in step 1 of module M00018.
2) 4-Phospho-L-aspartate <=> L-Aspartate 4-semialdehyde. Reaction R02291 (KG103_16095), as in step 2 of module M00018.
3) L-Aspartate 4-semialdehyde <=> (2S,4S)-4-Hydroxy-2,3,4,5-tetrahydrodipicolinate. L-Aspartate 4-semialdehyde + Pyruvate <=> (2S,4S)-4-Hydroxy-2,3,4,5-tetrahydrodipicolinate + H2O (R10147, EC 4.3.3.7). Catalysed by 4-hydroxy-tetrahydrodipicolinate synthase: dapA (KG103_07700).
4) (2S,4S)-4-Hydroxy-2,3,4,5-tetrahydrodipicolinate <=> 2,3,4,5-Tetrahydrodipicolinate. 2,3,4,5-Tetrahydrodipicolinate + NAD+ + H2O <=> (2S,4S)-4-Hydroxy-2,3,4,5-tetrahydrodipicolinate + NADH + H+ (R04198, EC 1.17.1.8). Catalysed by 4-hydroxy-tetrahydrodipicolinate reductase: KG103_07660. Alternatively: 2,3,4,5-Tetrahydrodipicolinate + NADP+ + H2O <=> (2S,4S)-4-Hydroxy-2,3,4,5-tetrahydrodipicolinate + NADPH + H+ (R04199, EC 1.17.1.8). Catalysed by 4-hydroxy-tetrahydrodipicolinate reductase: KG103_07660.
5) 2,3,4,5-Tetrahydrodipicolinate <=> LL-2,6-Diaminoheptanedioate. Reaction R07613. No gene is listed for this step.
6) LL-2,6-Diaminoheptanedioate <=> meso-2,6-Diaminoheptanedioate (R02735, EC 5.1.1.7). Catalysed by diaminopimelate epimerase: KG103_07850.
7) meso-2,6-Diaminoheptanedioate <=> L-Lysine. meso-2,6-Diaminoheptanedioate <=> L-Lysine + CO2 (R00451, EC 4.1.1.20). Catalysed by diaminopimelate decarboxylase: lysA (KG103_05505).

[Siroheme biosynthesis, glutamyl-tRNA => siroheme (module M00846, partly present)]
1) L-Glutamyl-tRNA(Glu) <=> (S)-4-Amino-5-oxopentanoate. Reaction R04109. No gene is listed for this step.
2) (S)-4-Amino-5-oxopentanoate <=> 5-Aminolevulinate. Reaction R02272 (hemL), as in step 3 of module M00121.
3) 5-Aminolevulinate <=> Porphobilinogen. Reaction R00036 (hemB), as in step 4 of module M00121.
4) Porphobilinogen <=> Hydroxymethylbilane. Reaction R00084 (hemC), as in step 5 of module M00121.
5) Hydroxymethylbilane <=> Uroporphyrinogen III. Reaction R03165 (KG103_08975), as in step 6 of module M00121.
6) Uroporphyrinogen III <=> Precorrin 2. 2 S-Adenosyl-L-methionine + Uroporphyrinogen III <=> 2 S-Adenosyl-L-homocysteine + Precorrin 2 (R03194, EC 2.1.1.107). Catalysed by uroporphyrin-III C-methyltransferase / precorrin-2 dehydrogenase / sirohydrochlorin ferrochelatase: cobA (KG103_08745), cobA (KG103_08970).
7) Precorrin 2 <=> Sirohydrochlorin. Precorrin 2 + NAD+ <=> Sirohydrochlorin + NADH + H+ (R03947, EC 1.3.1.76). Catalysed by uroporphyrin-III C-methyltransferase / precorrin-2 dehydrogenase / sirohydrochlorin ferrochelatase: cobA.
8) Sirohydrochlorin <=> Siroheme. Siroheme + 2 H+ <=> Fe2+ + Sirohydrochlorin (R02864, EC 4.99.1.4). Catalysed by uroporphyrin-III C-methyltransferase / precorrin-2 dehydrogenase / sirohydrochlorin ferrochelatase: cobA.

[Shikimate pathway, phosphoenolpyruvate + erythrose-4P => chorismate (module M00022, partly present)]
1) Phosphoenolpyruvate + D-Erythrose 4-phosphate <=> 2-Dehydro-3-deoxy-D-arabino-heptonate 7-phosphate. Phosphoenolpyruvate + D-Erythrose 4-phosphate + H2O <=> 2-Dehydro-3-deoxy-D-arabino-heptonate 7-phosphate + Orthophosphate (R01826, EC 2.5.1.54). Catalysed by 3-deoxy-7-phosphoheptulonate synthase: KG103_00185, KG103_10595.
2) 2-Dehydro-3-deoxy-D-arabino-heptonate 7-phosphate <=> 3-Dehydroquinate. 2-Dehydro-3-deoxy-D-arabino-heptonate 7-phosphate <=> 3-Dehydroquinate + Orthophosphate (R03083, EC 4.2.3.4). Catalysed by 3-dehydroquinate synthase: aroB (KG103_09325).
3) 3-Dehydroquinate <=> 3-Dehydroshikimate. 3-Dehydroquinate <=> 3-Dehydroshikimate + H2O (R03084, EC 4.2.1.10). Catalysed by 3-dehydroquinate dehydratase I: aroD (KG103_17815).
4) 3-Dehydroshikimate <=> Shikimate. Reaction R02413. No gene is listed for this step.
5) Shikimate <=> Shikimate 3-phosphate. ATP + Shikimate <=> ADP + Shikimate 3-phosphate (R02412, EC 2.7.1.71). Catalysed by shikimate kinase: KG103_09320.
6) Shikimate 3-phosphate <=> 5-O-(1-Carboxyvinyl)-3-phosphoshikimate. Phosphoenolpyruvate + Shikimate 3-phosphate <=> Orthophosphate + 5-O-(1-Carboxyvinyl)-3-phosphoshikimate (R03460, EC 2.5.1.19). Catalysed by 3-phosphoshikimate 1-carboxyvinyltransferase: aroA (KG103_06230).
7) 5-O-(1-Carboxyvinyl)-3-phosphoshikimate <=> Chorismate. 5-O-(1-Carboxyvinyl)-3-phosphoshikimate <=> Chorismate + Orthophosphate (R01714, EC 4.2.3.5). Catalysed by chorismate synthase: aroC (KG103_09315).

[Tryptophan biosynthesis, chorismate => tryptophan (module M00023, partly present)]
1) Chorismate <=> Anthranilate. Chorismate + Ammonia <=> Anthranilate + Pyruvate + H2O (R00985, EC 4.1.3.27). Catalysed by anthranilate synthase component I: KG103_10120. Alternatively: Chorismate + L-Glutamine <=> Anthranilate + Pyruvate + L-Glutamate (R00986, EC 4.1.3.27). Catalysed by anthranilate synthase component I: KG103_10120.
2) Anthranilate <=> N-(5-Phospho-D-ribosyl)anthranilate. N-(5-Phospho-D-ribosyl)anthranilate + Diphosphate <=> Anthranilate + 5-Phospho-alpha-D-ribose 1-diphosphate (R01073, EC 2.4.2.18). Catalysed by anthranilate phosphoribosyltransferase: trpD (KG103_10640).
3) N-(5-Phospho-D-ribosyl)anthranilate <=> 1-(2-Carboxyphenylamino)-1-deoxy-D-ribulose 5-phosphate (R03509, EC 5.3.1.24). Catalysed by phosphoribosyl isomerase A: priA.
4) 1-(2-Carboxyphenylamino)-1-deoxy-D-ribulose 5-phosphate <=> Indoleglycerol phosphate. 1-(2-Carboxyphenylamino)-1-deoxy-D-ribulose 5-phosphate <=> Indoleglycerol phosphate + CO2 + H2O (R03508, EC 4.1.1.48). Catalysed by indole-3-glycerol phosphate synthase: trpC (KG103_10090).
5) Indoleglycerol phosphate <=> L-Tryptophan. L-Serine + Indoleglycerol phosphate <=> L-Tryptophan + D-Glyceraldehyde 3-phosphate + H2O (R02722, EC 4.2.1.20). Catalysed by tryptophan synthase alpha chain: KG103_10080; tryptophan synthase beta chain: trpB (KG103_10085); tryptophan synthase beta chain: KG103_08215.

[Menaquinone biosynthesis, chorismate (+ polyprenyl-PP) => menaquinol (module M00116, partly present)]
1) Chorismate <=> Isochorismate. Reaction R01717. No gene is listed for this step.
2) Isochorismate <=> 2-Succinyl-5-enolpyruvyl-6-hydroxy-3-cyclohexene-1-carboxylate. Isochorismate + 2-Oxoglutarate <=> 2-Succinyl-5-enolpyruvyl-6-hydroxy-3-cyclohexene-1-carboxylate + CO2 (R08165, EC 2.2.1.9). Catalysed by 2-succinyl-5-enolpyruvyl-6-hydroxy-3-cyclohexene-1-carboxylate synthase: menD (KG103_13740).
3) 2-Succinyl-5-enolpyruvyl-6-hydroxy-3-cyclohexene-1-carboxylate <=> (1R,6R)-6-Hydroxy-2-succinylcyclohexa-2,4-diene-1-carboxylate. Reaction R08166. No gene is listed for this step.
4) (1R,6R)-6-Hydroxy-2-succinylcyclohexa-2,4-diene-1-carboxylate <=> 2-Succinylbenzoate. 2-Succinylbenzoate + H2O <=> (1R,6R)-6-Hydroxy-2-succinylcyclohexa-2,4-diene-1-carboxylate (R04031, EC 4.2.1.113). Catalysed by o-succinylbenzoate synthase: KG103_13745.
5) 2-Succinylbenzoate <=> 2-Succinylbenzoyl-CoA. ATP + 2-Succinylbenzoate + CoA <=> AMP + Diphosphate + 2-Succinylbenzoyl-CoA (R04030, EC 6.2.1.26). Catalysed by o-succinylbenzoate---CoA ligase: menE (KG103_13765).
6) 2-Succinylbenzoyl-CoA <=> 1,4-Dihydroxy-2-naphthoyl-CoA. 2-Succinylbenzoyl-CoA <=> 1,4-Dihydroxy-2-naphthoyl-CoA + H2O (R07263, EC 4.1.3.36). Catalysed by naphthoate synthase: KG103_13750.
7) 1,4-Dihydroxy-2-naphthoyl-CoA <=> 1,4-Dihydroxy-2-naphthoate. Reaction R07262. No gene is listed for this step.
8) 1,4-Dihydroxy-2-naphthoate + all-trans-Polyprenyl diphosphate <=> Demethylmenaquinol. all-trans-Polyprenyl diphosphate + 1,4-Dihydroxy-2-naphthoate <=> Demethylmenaquinol + Diphosphate + CO2 (R10757, EC 2.5.1.74). Catalysed by 1,4-dihydroxy-2-naphthoate polyprenyltransferase: KG103_13770.
9) Demethylmenaquinol <=> Menaquinol. Demethylmenaquinol + S-Adenosyl-L-methionine <=> Menaquinol + S-Adenosyl-L-homocysteine (R09736, EC 2.1.1.163). Catalysed by demethylmenaquinone methyltransferase / 2-methoxy-6-polyprenyl-1,4-benzoquinol methylase: KG103_13720.

[Trehalose biosynthesis, D-glucose-1P => trehalose (module M00565, partly present)]
1) D-Glucose 1-phosphate <=> ADP-glucose. ATP + D-Glucose 1-phosphate <=> Diphosphate + ADP-glucose (R00948, EC 2.7.7.27). Catalysed by glucose-1-phosphate adenylyltransferase: KG103_08515.
2) ADP-glucose <=> Amylose. Reaction R02421. No gene is listed for this step.
3) Amylose <=> Starch (R02110, EC 2.4.1.18). Catalysed by 1,4-alpha-glucan branching enzyme: glgB (KG103_05725).
4) Starch <=> Maltodextrin. Starch + n H2O <=> (n+1) Maltodextrin (R11261, EC 3.2.1.68). Catalysed by isoamylase: glgX (KG103_05775), glgX (KG103_08790).
5) Maltodextrin <=> 1-alpha-D-[(1->4)-alpha-D-Glucosyl](n-1)-alpha-D-glucopyranoside (R01824, EC 5.4.99.15). Catalysed by (1->4)-alpha-D-glucan 1-alpha-D-glucosylmutase: treY (KG103_08785).
6) 1-alpha-D-[(1->4)-alpha-D-Glucosyl](n-1)-alpha-D-glucopyranoside <=> alpha,alpha-Trehalose. 1-alpha-D-[(1->4)-alpha-D-Glucosyl](n-1)-alpha-D-glucopyranoside + H2O <=> alpha,alpha-Trehalose + Maltodextrin (R11256, EC 3.2.1.141). Catalysed by maltooligosyltrehalose trehalohydrolase: treZ (KG103_08780).

[Pantothenate biosynthesis, valine/L-aspartate => pantothenate (module M00119, partly present)]
1) L-Valine <=> 3-Methyl-2-oxobutanoic acid. Reaction R01214 (KG103_06030, KG103_09055), as in step 5 of module M00019.
2) 3-Methyl-2-oxobutanoic acid <=> 2-Dehydropantoate. 5,10-Methylenetetrahydrofolate + 3-Methyl-2-oxobutanoic acid + H2O <=> Tetrahydrofolate + 2-Dehydropantoate (R01226, EC 2.1.2.11). Catalysed by 3-methyl-2-oxobutanoate hydroxymethyltransferase: panB (KG103_10860).
3) 2-Dehydropantoate <=> (R)-Pantoate. Reaction R02472. No gene is listed for this step.
4) New starting compound: L-Aspartate <=> beta-Alanine. L-Aspartate <=> beta-Alanine + CO2 (R00489, EC 4.1.1.11, 4.1.1.15). Catalysed by aspartate 1-decarboxylase: KG103_03295; glutamate decarboxylase: KG103_14940, KG103_14955.
5) (R)-Pantoate + beta-Alanine <=> Pantothenate. ATP + (R)-Pantoate + beta-Alanine <=> AMP + Diphosphate + Pantothenate (R02473, EC 6.3.2.1). Catalysed by pantoate--beta-alanine ligase: panC (KG103_03290).

[Phenylalanine biosynthesis, chorismate => phenylpyruvate => phenylalanine (module M00024, partly present)]
1) Chorismate <=> Prephenate (R01715, EC 5.4.99.5). Catalysed by chorismate mutase: KG103_07095.
2) Prephenate <=> Phenylpyruvate. Prephenate <=> Phenylpyruvate + H2O + CO2 (R01373, EC 4.2.1.51). Catalysed by prephenate dehydratase: pheA (KG103_16435).
3) Phenylpyruvate <=> L-Phenylalanine. L-Phenylalanine + 2-Oxoglutarate <=> Phenylpyruvate + L-Glutamate (R00694, EC 2.6.1.1, 2.6.1.9). Catalysed by aspartate aminotransferase: KG103_13515; histidinol-phosphate aminotransferase: KG103_08105, hisC.

[Further reactions]
* OPC8-CoA <=> trans-2-Enoyl-OPC8-CoA. OPC8-CoA + FAD <=> trans-2-Enoyl-OPC8-CoA + FADH2 (R07888, EC 1.3.3.6). Catalysed by acyl-CoA oxidase: KG103_14975.
* 3-Oxo-OPC8-CoA <=> OPC6-CoA. OPC6-CoA + Acetyl-CoA <=> CoA + 3-Oxo-OPC8-CoA (R07891, EC 2.3.1.16). Catalysed by acetyl-CoA acyltransferase: KG103_08695.
* OPC6-CoA <=> trans-2-Enoyl-OPC6-CoA. OPC6-CoA + FAD <=> trans-2-Enoyl-OPC6-CoA + FADH2 (R07892, EC 1.3.3.6). Catalysed by acyl-CoA oxidase: KG103_14975.
* 3-Oxo-OPC6-CoA <=> OPC4-CoA. OPC4-CoA + Acetyl-CoA <=> CoA + 3-Oxo-OPC6-CoA (R07895, EC 2.3.1.16). Catalysed by acetyl-CoA acyltransferase: KG103_08695.
* OPC4-CoA <=> trans-2-Enoyl-OPC4-CoA. OPC4-CoA + FAD <=> trans-2-Enoyl-OPC4-CoA + FADH2 (R07896, EC 1.3.3.6). Catalysed by acyl-CoA oxidase: KG103_14975.
* 3-Oxo-OPC4-CoA <=> (+)-7-Isojasmonic acid CoA. (+)-7-Isojasmonic acid CoA + Acetyl-CoA <=> CoA + 3-Oxo-OPC4-CoA (R07899, EC 2.3.1.16). Catalysed by acetyl-CoA acyltransferase: KG103_08695.
* Acetyl-CoA <=> Acetoacetyl-CoA. 2 Acetyl-CoA <=> CoA + Acetoacetyl-CoA (R00238, EC 2.3.1.16, 2.3.1.9). Catalysed by acetyl-CoA C-acetyltransferase: KG103_14985, KG103_18350; acetyl-CoA acyltransferase: KG103_08695.
* 5-Methylphenazine-1-carboxylate <=> Pyocyanine. 5-Methylphenazine-1-carboxylate + NADH + Oxygen <=> Pyocyanine + NAD+ + CO2 + H2O (R11346, EC 1.14.13.218). Catalysed by 5-methylphenazine-1-carboxylate 1-monooxygenase: KG103_01690.
* 2-Phosphoglycolate <=> Glycolate. 2-Phosphoglycolate + H2O <=> Glycolate + Orthophosphate (R01334, EC 3.1.3.18). Catalysed by phosphoglycolate phosphatase: KG103_07325, KG103_07330.
* Hydrogen peroxide <=> Oxygen. 2 Hydrogen peroxide <=> Oxygen + 2 H2O (R00009, EC 1.11.1.6). Catalysed by catalase: KG103_08160.
* Glycine <=> L-Serine. 5,10-Methylenetetrahydrofolate + Glycine + H2O <=> Tetrahydrofolate + L-Serine (R00945, EC 2.1.2.1). Catalysed by glycine hydroxymethyltransferase: KG103_12605.
* Glycine <=> Ammonia. Glycine + Tetrahydrofolate + NAD+ <=> 5,10-Methylenetetrahydrofolate + Ammonia + CO2 + NADH + H+ (R01221, EC 1.4.1.27). Catalysed by glycine cleavage system P protein (glycine dehydrogenase): gcvP (KG103_00455); dihydrolipoyl dehydrogenase: lpdA (KG103_10770); glycine cleavage system T protein (aminomethyltransferase): gcvT (KG103_00460); glycine cleavage system H protein: gcvH (KG103_00465).
* 2-Methoxy-6-all-trans-polyprenyl-1,4-benzoquinol <=> 5-Methoxy-2-methyl-3-(all-trans-polyprenyl)benzene-1,4-diol. S-Adenosyl-L-methionine + 2-Methoxy-6-all-trans-polyprenyl-1,4-benzoquinol <=> S-Adenosyl-L-homocysteine + 5-Methoxy-2-methyl-3-(all-trans-polyprenyl)benzene-1,4-diol (R09737, EC 2.1.1.201). Catalysed by demethylmenaquinone methyltransferase / 2-methoxy-6-polyprenyl-1,4-benzoquinol methylase: KG103_13720.
* D-Fructose 6-phosphate <=> D-Mannose 6-phosphate. D-Mannose 6-phosphate <=> D-Fructose 6-phosphate (R00772, EC 5.3.1.8). Catalysed by mannose-6-phosphate isomerase: manA (KG103_12025).
* D-Mannose 6-phosphate <=> D-Mannose 1-phosphate (R01818, EC 5.4.2.8). Catalysed by phosphomannomutase: KG103_05360.
* D-Mannose 1-phosphate <=> GDP-mannose. GTP + D-Mannose 1-phosphate <=> Diphosphate + GDP-mannose (R00885, EC 2.7.7.13). Catalysed by mannose-1-phosphate guanylyltransferase: KG103_05300.
* L-Galactose <=> L-Galactono-1,4-lactone. L-Galactose + NAD+ <=> L-Galactono-1,4-lactone + NADH + H+ (R07675, EC 1.1.1.122). Catalysed by D-threo-aldose 1-dehydrogenase: KG103_17790.
* Anthraniloyl-CoA <=> 2-Methylquinolin-4-ol. Anthraniloyl-CoA + 2 Malonyl-CoA <=> 2-Methylquinolin-4-ol + 3 CO2 + 3 CoA (R12049, EC 2.3.1.-). Catalysed by acyl carrier protein: KG103_11010.
* Indoleglycerol phosphate <=> Indole. Indoleglycerol phosphate <=> Indole + D-Glyceraldehyde 3-phosphate (R02340, EC 4.2.1.20). Catalysed by tryptophan synthase alpha chain: KG103_10080; tryptophan synthase beta chain: trpB; tryptophan synthase beta chain: KG103_08215.
* L-Methionine <=> S-Adenosyl-L-methionine. Orthophosphate + Diphosphate + S-Adenosyl-L-methionine <=> ATP + L-Methionine + H2O (R00177, EC 2.5.1.6). Catalysed by S-adenosylmethionine synthetase: metK (KG103_09415).
* Fe-coproporphyrin III <=> Heme. Fe-coproporphyrin III + 2 Hydrogen peroxide <=> Heme + 2 CO2 + 4 H2O (R11522, EC 1.3.98.5). Catalysed by hydrogen peroxide-dependent heme synthase: KG103_12125.
* L-Arogenate <=> L-Phenylalanine. L-Arogenate <=> L-Phenylalanine + H2O + CO2 (R00691, EC 4.2.1.51). Catalysed by prephenate dehydratase: pheA.
* Cadaverine => N-Hydroxycadaverine. Cadaverine + FADH2 + Oxygen <=> N-Hydroxycadaverine + FAD + H2O (R13598, EC 1.14.13.-). Catalysed by putrescine/cadaverine/1,3-diaminopropane N-hydroxylase: KG103_01010.
* trans,trans-Farnesyl diphosphate <=> di-trans,poly-cis-Undecaprenyl diphosphate. trans,trans-Farnesyl diphosphate + 8 Isopentenyl diphosphate <=> di-trans,poly-cis-Undecaprenyl diphosphate + 8 Diphosphate (R06447, EC 2.5.1.31). Catalysed by undecaprenyl diphosphate synthase: KG103_11170.
* Acyl-carrier protein + Malonyl-CoA <=> Malonyl-[acyl-carrier protein]. Malonyl-CoA + Acyl-carrier protein <=> CoA + Malonyl-[acyl-carrier protein] (R01626, EC 2.3.1.39). Catalysed by [acyl-carrier-protein] S-malonyltransferase: KG103_11000.
* Ultra-long-chain mono-unsaturated trans-2-enoyl-[acyl-carrier protein] <=> Ultra-long-chain mono-unsaturated acyl-[acyl-carrier protein]. Ultra-long-chain mono-unsaturated acyl-[acyl-carrier protein] + NAD+ <=> Ultra-long-chain mono-unsaturated trans-2-enoyl-[acyl-carrier protein] + NADH + H+ (R13269, EC 1.3.1.118). Catalysed by meromycolic acid enoyl-[acyl-carrier protein] reductase: fabI (KG103_08500).
